One subsystem of AGORA2 Enterococcus faecium 109 A1, a genome-scale metabolic model of Enterococcus faecium 109 A1, version 2.01: 11 reactions and 12 genes.

reaction | equation | compartment | EC | gene rule | PMID
adenylsuccinate lyase | N6-(1,2-Dicarboxyethyl)-AMP <=> AMP + Fumarate | cytosol | 4.3.2.2 | SCW_RS08515 | -
adenylosuccinate lyase | (S)-2-[5-Amino-1-(5-phospho-D-ribosyl)imidazole-4-carboxamido]succinate <=> 5-Amino-1-(5-Phospho-D-ribosyl)imidazole-4-carboxamide + Fumarate | cytosol | 4.3.2.2 | SCW_RS08515 | -
Phosphoribosylaminoimidazolecarboxamide Formyltransferase | 10-Formyltetrahydrofolate + 5-Amino-1-(5-Phospho-D-ribosyl)imidazole-4-carboxamide <=> 5-Formamido-1-(5-phospho-D-ribosyl)imidazole-4-carboxamide + 5,6,7,8-Tetrahydrofolate | cytosol | 2.1.2.3 | 1157416.3.1066_12.peg | -
IMP Cyclohydrolase | H2O + IMP <=> 5-Formamido-1-(5-phospho-D-ribosyl)imidazole-4-carboxamide | cytosol | 2.1.2.3, 3.5.4.10 | 1157416.3.1066_12.peg | -
Glutamine Phosphoribosyldiphosphate Amidotransferase | L-glutamine + H2O + 5-Phospho-alpha-D-ribose 1-diphosphate => L-glutamate + Diphosphate + 5-Phospho-beta-D-ribosylamine | cytosol | 2.4.2.14 | 1157416.3.1063.peg | -
phosphoribosylglycinamide synthetase | ATP + Glycine + 5-Phospho-beta-D-ribosylamine => ADP + N1-(5-Phospho-D-ribosyl)glycinamide + H+ + phosphate | cytosol | 6.3.4.13 | 1157416.3.1067.peg | -
phosphoribosylglycinamide formyltransferase, irreversible | 10-Formyltetrahydrofolate + N1-(5-Phospho-D-ribosyl)glycinamide => N2-Formyl-N1-(5-phospho-D-ribosyl)glycinamide + H+ + 5,6,7,8-Tetrahydrofolate | cytosol | 2.1.2.2 | 1157416.3.1065_3.peg | -
Phosphoribosylformylglycinamidine Synthase | ATP + N2-Formyl-N1-(5-phospho-D-ribosyl)glycinamide + L-glutamine + H2O => ADP + 2-(Formamido)-N1-(5-phospho-D-ribosyl)acetamidine + L-glutamate + H+ + phosphate | cytosol | 6.3.5.3 | 1157416.3.1060_7.peg or 1157416.3.1061_6.peg or 1157416.3.1062_5.peg | -
phosphoribosylaminoimidazole synthase | ATP + 2-(Formamido)-N1-(5-phospho-D-ribosyl)acetamidine => ADP + 5-amino-1-(5-phospho-D-ribosyl)imidazole + 2 H+ + phosphate | cytosol | 6.3.3.1 | 1157416.3.1064_8.peg | -
Phosphoribosylaminoimidazole carboxylase | 5-amino-1-(5-phospho-D-ribosyl)imidazole + ATP + Bicarbonate => 5-amino-1-(5-phospho-D-ribosyl)imidazole-4-carboxylate + ADP + H+ + phosphate | cytosol | 4.1.1.21 | 1157416.3.1055_22.peg or 1157416.3.1056_9.peg | -
phosphoribosylaminoimidazolesuccinocarboxamide synthase | 5-amino-1-(5-phospho-D-ribosyl)imidazole-4-carboxylate + L-aspartate + ATP => (S)-2-[5-Amino-1-(5-phospho-D-ribosyl)imidazole-4-carboxamido]succinate + ADP + H+ + phosphate | cytosol | 6.3.2.6 | 1157416.3.1059_10.peg | -

Subsystem: Purine synthesis